One subsystem of 37923.24 (emmamglass/ProbioticsAndWomensHealth), a genome-scale metabolic model of Rothia kristinae: 8 reactions and 14 genes.
The model file names no subsystems; reactions are grouped by the subsystem or pathway that their identifiers have in BiGG, VMH, KEGG or MetaCyc, so a group may be only a fragment of its pathway.
Identifiers like kii:KocCE7_10530 are KEGG genes, often of other species, which seem to stand in for this genome's matching genes.

reaction | equation | compartment | EC | gene rule | PMID
(S)-3-Hydroxybutanoyl-CoA:NADP+ oxidoreductase | NADPH + H+ + Acetoacetyl-CoA ⇌ (S)-3-Hydroxybutyryl-CoA + NADP | cytosol | 1.1.1.157 | kii:KocCE7_10530 | -
4-Carboxymuconolactone carboxy-lyase | 4-Carboxymuconolactone + H+ → 3-oxoadipate-enol-lactone + CO2 | cytosol | 4.1.1.44 | thio:AYJ59_09720 or bast:BAST_1672 or mph:MLP_32580 | -
4-Carboxymethylbut-3-en-4-olide enol-lactonohydrolase | 3-oxoadipate-enol-lactone + H2O ⇌ H+ + 3-Oxoadipate | cytosol | 3.1.1.24 | vam:C4F17_14040 or mmr:Mmar10_0314 or sgs:AVL59_28875 or rrt:4535765_01197 or meso:BSQ44_18800 | -
Succinyl-CoA:3-oxoadipate CoA-transferase | Succinyl-CoA + 3-Oxoadipate ⇌ 3-Oxoadipyl-CoA + Succinate | cytosol | 2.8.3.6 | cig:E7741_01665 | -
Catechol:oxygen 2,3-oxidoreductase(decyclizing) | Catechol + O2 → 2-Hydroxymuconic semialdehyde + H+ | cytosol | 1.13.11.2 | satk:SA2016_2479 | -
2,3-dihydroxybenzenesulfonate 2,3-dioxygenase | 3-Sulfocatechol + H2O + O2 → 2-Hydroxymuconate + 2 H+ + Sulfite | cytosol | 1.13.11.2 | satk:SA2016_2479 | -
3-hydroxypimeloyl-CoA:NAD+ oxidoreductase | 3-Hydroxypimelyl-CoA + NAD ⇌ 3-Ketopimelyl-CoA + NADH + H+ | cytosol | 1.1.1.259 | cbw:RR42_s3042 or wch:wcw_1274 | -
2-Hydroxy-4-oxobutane-1,2,4-tricarboxylate 2,3-hydro-lyase | 4-Carboxy-4-hydroxy-2-oxoadipate ⇌ 4-Oxalomesaconate + H2O | cytosol | 4.2.1.83 | sgs:AVL59_27015 | -

Subsystem: Benzoate degradation